ModelinRefCondition_mlthf_c (bgoli/cbmpy-dev): Fatty acid biosynthesis
Organism: an organism or community that the file does not name
30 reactions.
The model file names no subsystems; reactions are grouped by the subsystem or pathway that their identifiers have in BiGG, VMH, KEGG or MetaCyc, so a group may be only a fragment of its pathway.

1. stearoyl-CoA desaturase (delta-9 desaturase) (DES_9)
   2 H+ + O2 + Octadecanoyl-ACP (n-C18_0ACP) + 2 Reduced ferredoxin => 2 H2O + cis-octadec-9-enoyl-[acyl-carrier protein] (n-C18_1) + 2 Oxidized ferredoxin  (cytosol)

2. glycerol-3-phosphate acyltransferase (C18_1) (G3PAT181_9)
   cis-octadec-9-enoyl-[acyl-carrier protein] (n-C18_1) + Glycerol 3-phosphate => acyl carrier protein + 1-octadec-9-enoyl-sn-glycerol 3-phosphate  (cytosol)

3. 1-octadec-enoyl-sn-glycerol 3-phosphate O-acyltransferase (n-C18_1) (AGPAT181_9)
   1-octadec-9-enoyl-sn-glycerol 3-phosphate + cis-octadec-9-enoyl-[acyl-carrier protein] (n-C18_1) => acyl carrier protein + 1,2-dioctadec-9-enoyl-sn-glycerol 3-phosphate  (cytosol)

4. CDP-diacylglycerol synthetase (n-C18_1) (DASYN181_9)
   H+ + 1,2-dioctadec-9-enoyl-sn-glycerol 3-phosphate + CTP => Diphosphate + CDP-1,2-dioctadec-9-enoylglycerol  (cytosol)

5. Phosphatidylglycerol synthase (n-C18_1) (PGSA181_9)
   CDP-1,2-dioctadec-9-enoylglycerol + Glycerol 3-phosphate => H+ + CMP + Phosphatidylglycerophosphate (dioctadec-9-enoyl, n-C18_1)  (cytosol)

6. phosphatidylglycerol phosphate phosphatase (n-C18_1) (PGPP181_9)
   H2O + Phosphatidylglycerophosphate (dioctadec-9-enoyl, n-C18_1) => Phosphate + Phosphatidylglycerol (dioctadec-9-enoyl, n-C18_1)  (cytosol)

7. stearoyl-CoA desaturase (delta-12 desaturase) (DES_12)
   2 H+ + O2 + cis-octadec-9-enoyl-[acyl-carrier protein] (n-C18_1) + 2 Reduced ferredoxin => 2 H2O + linoleoyl-ACP (n-C18_2ACP) + 2 Oxidized ferredoxin  (cytosol)

8. stearoyl-CoA desaturase (delta-6 desaturase) (DES_6B)
   2 H+ + O2 + linoleoyl-ACP (n-C18_2ACP) + 2 Reduced ferredoxin => 2 H2O + G-linolenoilACP + 2 Oxidized ferredoxin  (cytosol)

9. 1-octadec-enoyl-sn-glycerol 3-phosphate O-acyltransferase (n-C18_3) (AGPAT183_6_9_12)
   1-octadec-6-9-12trienoyl-sn-glycerol 3-phosphate + G-linolenoilACP => acyl carrier protein + 1,2-dioctadec-6-9-12-trienoyl-sn-glycerol 3-phosphate  (cytosol)

10. CDP-diacylglycerol synthetase (n-C18_3) (DASYN183_6_9_12)
   H+ + 1,2-dioctadec-6-9-12-trienoyl-sn-glycerol 3-phosphate + CTP => Diphosphate + CDP-1,2-dioctadec-6-9-12-trienoylglycerol  (cytosol)

11. Phosphatidylglycerol synthase (n-C18_3) (PGSA183_6_9_12)
   CDP-1,2-dioctadec-6-9-12-trienoylglycerol + Glycerol 3-phosphate => H+ + CMP + Phosphatidylglycerophosphate (dioctadec-6-9-12-trienoyl, n-C18_3)  (cytosol)

12. phosphatidylglycerol phosphate phosphatase (n-C18_3) (PGPP183_6_9_12)
   H2O + Phosphatidylglycerophosphate (dioctadec-6-9-12-trienoyl, n-C18_3) => Phosphate + Phosphatidylglycerol (dioctadec-6-9-12-trienoyl, n-C18_3)  (cytosol)

13. glycerol-3-phosphate acyltransferase (C18_4) (G3PAT184_6_9_12_15)
   G-linolenoilACP + Glycerol 3-phosphate => acyl carrier protein + 1-octadec-6-9-12trienoyl-sn-glycerol 3-phosphate  (cytosol)

14. 1-octadec-enoyl-sn-glycerol 3-phosphate O-acyltransferase (n-C18_2) (AGPAT182_9_12)
   1-octadec-9-12-dienoyl-sn-glycerol 3-phosphate + linoleoyl-ACP (n-C18_2ACP) => acyl carrier protein + 1,2-dioctadec-9-12-dienoyl-sn-glycerol 3-phosphate  (cytosol)

15. CDP-diacylglycerol synthetase (n-C18_2) (DASYN182_9_12)
   H+ + 1,2-dioctadec-9-12-dienoyl-sn-glycerol 3-phosphate + CTP => Diphosphate + CDP-1,2-dioctadec-9-12-dienoylglycerol  (cytosol)

16. Phosphatidylglycerol synthase (n-C18_2) (PGSA182_9_12)
   CDP-1,2-dioctadec-9-12-dienoylglycerol + Glycerol 3-phosphate => H+ + CMP + Phosphatidylglycerophosphate (dioctadec-9-12-dienoyl, n-C18_2)  (cytosol)

17. phosphatidylglycerol phosphate phosphatase (n-C18_2) (PGPP182_9_12)
   H2O + Phosphatidylglycerophosphate (dioctadec-9-12-dienoyl, n-C18_2) => Phosphate + Phosphatidylglycerol (dioctadec-9-12-dienoyl, n-C18_2)  (cytosol)

18. stearoyl-CoA desaturase (delta-15 desaturase) (DES_15)
   2 H+ + O2 + linoleoyl-ACP (n-C18_2ACP) + 2 Reduced ferredoxin => 2 H2O + 2 Oxidized ferredoxin + A-lineloyl-ACP (n-C18_3ACP)  (cytosol)

19. glycerol-3-phosphate acyltransferase (C18_3) (G3PAT183_9_12_15)
   A-lineloyl-ACP (n-C18_3ACP) + Glycerol 3-phosphate => acyl carrier protein + 1-octadec-9-12-15-trienoyl-sn-glycerol 3-phosphate  (cytosol)

20. 1-octadec-enoyl-sn-glycerol 3-phosphate O-acyltransferase (n-C18_3) (AGPAT183_9_12_15)
   A-lineloyl-ACP (n-C18_3ACP) + 1-octadec-9-12-15-trienoyl-sn-glycerol 3-phosphate => acyl carrier protein + 1,2-dioctadec-9-12-15-trienoyl-sn-glycerol 3-phosphate  (cytosol)

21. CDP-diacylglycerol synthetase (n-C18_3) (DASYN183_9_12_15)
   H+ + 1,2-dioctadec-9-12-15-trienoyl-sn-glycerol 3-phosphate + CTP => Diphosphate + CDP-1,2-dioctadec-9-12-15-trienoylglycerol  (cytosol)

22. Phosphatidylglycerol synthase (n-C18_3) (PGSA183_9_12_15)
   CDP-1,2-dioctadec-9-12-15-trienoylglycerol + Glycerol 3-phosphate => H+ + CMP + Phosphatidylglycerophosphate (dioctadec-9-12-15-trienoyl, n-C18_3)  (cytosol)

23. phosphatidylglycerol phosphate phosphatase (n-C18_3) (PGPP183_9_12_15)
   H2O + Phosphatidylglycerophosphate (dioctadec-9-12-15-trienoyl, n-C18_3) => Phosphate + Phosphatidylglycerol (dioctadec-9-12-15-trienoyl, n-C18_3)  (cytosol)

24. stearoyl-CoA desaturase (delta-6 desaturase) (DES_6)
   2 H+ + O2 + 2 Reduced ferredoxin + A-lineloyl-ACP (n-C18_3ACP) => 2 H2O + OctadecatetraenoilACP + 2 Oxidized ferredoxin  (cytosol)

25. glycerol-3-phosphate acyltransferase (C18_3) (G3PAT183_6_9_12)
   OctadecatetraenoilACP + Glycerol 3-phosphate => acyl carrier protein + 1-octadec-6-9-12-15-tetraenoyl-sn-glycerol 3-phosphate  (cytosol)

26. 1-octadec-enoyl-sn-glycerol 3-phosphate O-acyltransferase (n-C18_4) (AGPAT184_6_9_12_15)
   1-octadec-6-9-12-15-tetraenoyl-sn-glycerol 3-phosphate + OctadecatetraenoilACP => acyl carrier protein + 1,2-dioctadec-6-9-12-15-tetraenoyl-sn-glycerol 3-phosphate  (cytosol)

27. CDP-diacylglycerol synthetase (n-C18_4) (DASYN184_6_9_12_15)
   H+ + 1,2-dioctadec-6-9-12-15-tetraenoyl-sn-glycerol 3-phosphate + CTP => Diphosphate + CDP-1,2-dioctadec-6-9-12-15-tetraenoylglycerol  (cytosol)

28. Phosphatidylglycerol synthase (n-C18_4) (PGSA184_6_9_12_15)
   CDP-1,2-dioctadec-6-9-12-15-tetraenoylglycerol + Glycerol 3-phosphate => H+ + CMP + Phosphatidylglycerophosphate (dioctadec-6-9-12-15-tetraenoyl, n-C18_4)  (cytosol)

29. phosphatidylglycerol phosphate phosphatase (n-C18_4) (PGPP184_6_9_12_15)
   H2O + Phosphatidylglycerophosphate (dioctadec-6-9-12-15-tetraenoyl, n-C18_4) => Phosphate + Phosphatidylglycerol (dioctadec-6-9-12-15-tetraenoyl, n-C18_4)  (cytosol)

30. glycerol-3-phosphate acyltransferase (C18_2) (G3PAT182_9_12)
   linoleoyl-ACP (n-C18_2ACP) + Glycerol 3-phosphate => acyl carrier protein + 1-octadec-9-12-dienoyl-sn-glycerol 3-phosphate  (cytosol)